# Hexuronide and Hexuronate Degradation (SMP0440706)

Organism: Schlesneria paludicola DSM 18645
Category: Metabolite Pathway / Metabolic
Propagated by homology from SMP0000854

## Summary
Beta-D-glucuronosides, D-glucuronate and D-fructuronate can be used as a source of carbon for E.coli. They are imported into E.coli's periplasmic space by membrane-associated protein (UidC/gusC), and are further imported into cytoplasm by hydrogen symporter. Beta-glucuronides undergoes hydrolysis by beta-D-glucuronidase to form D-glucuronate. D-glucuronate is isomerized by D-glucuronate isomerase to form D-fructuronate. D-fructuronate is further reduced to D-mannonate by D-mannonate oxidoreductase. D-mannonate dehydratase dehydrated to yield 2-dehydro-3-deoxy-D-gluconate. At this point, a common enzyme, 2-keto-3-deoxygluconokinase, phosphorylates 2-dehydro-3-deoxy-D-gluconate to yield 2-dehydro-3-deoxy-D-gluconate-6-phosphate. This product is then process by KHG/KDPG aldolase which in turn produces D-Glyceraldehyde 3-phosphate and Pyruvic Acid which then go into their respective sub pathways: glycolysis and pyruvate dehydrogenase. The pathway can also start from 3 other points: a hydrogen ion symporter (gluconate/fructuronate transporter GntP) of D-fructuronate, a hydrogen ion symporter (Hexuronate transporter) of aldehydo-D-galacturonate that spontaneously turns into D-tagaturonate. This compound can also be obtained by the reaction of aldehydo-L-galactonate with a NAD dependent l-galactonate oxidoreductase resulting in the release of NADH, hydrogen ion. Tagaturonate then undergoes an NADH-dependent reduction to D-altronate through an altronate oxidoreductase. D-altronate undergoes dehydration to yield 2-dehydro-3-deoxy-D-gluconate, the third and last point where the reaction can start from a hydrogen symporter of a 2-dehydro-3-deoy-D-gluconate.